Nitrotoluene degradation in Desulfovibrio africanus str. Walvis Bay
Subsystem of Path2Models BMID000000141461, a genome-scale metabolic model of Desulfovibrio africanus str. Walvis Bay. It holds 2 reactions and 9 genes.
The model assigns no subsystems; reactions are grouped by the KEGG pathway of their KEGG reaction, so a group may be only a fragment of its pathway. Arrows are two-way because the pipeline did not curate directions.

- 2,4,6-triaminotoluene <-> 2,4-Diamino-6-hydroxylaminotoluene in the intracellular. R08035 (EC 1.8.99.3), encoded by Desaf_1370 or Desaf_1371. KEGG R08035.
- 2,4-Diamino-6-nitrotoluene <-> 2,4-Diamino-6-hydroxylaminotoluene in the intracellular. R08034 (EC 1.12.7.2, 1.12.99.6, 1.2.7.1, 1.2.7.4, 1.2.99.2, 2.1.1.245), encoded by Desaf_2031 or Desaf_2842 or Desaf_3077 or Desaf_3127 or Desaf_3128 or Desaf_3130 or Desaf_3131. KEGG R08034.